diethylphosphate degradation in an organism or community that the file does not name
Subsystem of PC (cumbof/muODE), a genome-scale metabolic model of an organism or community that the file does not name. It holds 5 reactions and 3 genes.

1. Glycerone phosphate phosphohydrolase (alkaline optimum), EC 3.1.3.2, 3.1.3.1
   H2O + Glycerone-phosphate => Phosphate + Glycerone  (cytosol)
   Genes: CP102288_1_1563 or CP102288_1_2478 or CP102288_1_329

2. thiamin monophosphate phosphohydrolase, EC 3.1.3.2, 3.1.3.1
   H2O + Thiamine phosphate => Phosphate + Thiamin  (cytosol)
   Genes: CP102288_1_1563 or CP102288_1_2478 or CP102288_1_329

3. 4-Nitrophenyl phosphate phosphohydrolase, EC 3.1.3.2, 3.1.3.1
   H2O + 4-Nitrophenyl phosphate => Phosphate + PNP  (cytosol)
   Genes: CP102288_1_1563 or CP102288_1_2478 or CP102288_1_329

4. 2-Amino-4-hydroxy-6-(erythro-1,2,3-trihydroxypropyl) dihydropteridine triphosphate phosphohydrolase (alkaline optimum), EC 3.1.3.2, 3.1.3.1
   3 H2O + 7,8-Dihydroneopterin 3'-triphosphate => 2 H+ + 3 Phosphate + Dihydroneopterin  (cytosol)
   Genes: CP102288_1_1563 or CP102288_1_2478 or CP102288_1_329

5. alkaline phosphatase, EC 3.1.3.2, 3.1.3.1
   H2O + ethylphosphate => Phosphate + Ethanol  (cytosol)
   Genes: CP102288_1_1563 or CP102288_1_2478 or CP102288_1_329